One subsystem of Fig3A_workspace (cristalzucsd/Achromobacter_xylosoxidans), a genome-scale metabolic model of Achromobacter: 7 reactions and 2 genes.
The model file names no subsystems; reactions are grouped by the subsystem or pathway that their identifiers have in BiGG, VMH, KEGG or MetaCyc, so a group may be only a fragment of its pathway.

reaction | equation | compartment | EC | gene rule | PMID
Levulinate CoA ligase | 4 Oxopentanoate + ATP + Coenzyme A → 4 Oxopentanoyl CoA + AMP + Diphosphate | cytosol | - | G_fig_222_273_peg_4143 | -
4 Oxopentanoyl CoA 4 dehydrogenase (NAD) | 4 Oxopentanoyl CoA + H+ + Nicotinamide adenine dinucleotide - reduced → 4 Hydroxypentanoyl CoA + Nicotinamide adenine dinucleotide | cytosol | - | G_fig_222_273_peg_1274 | -
4 Hydroxypentanoyl CoA kinase | 4 Hydroxypentanoyl CoA + ATP → 4 Phosphooxypentanoyl CoA + ADP + H+ | cytosol | - | - | -
4 (Phosphooxy pentanoyl CoA mutase | 4 Phosphooxypentanoyl CoA → 3 Pentenoyl CoA + Phosphate | cytosol | - | - | -
4 (Phosphooxy pentanoyl CoA mutase | 3 Pentenoyl CoA ⇌ 2 Pentenoyl CoA | cytosol | - | - | -
4 (Phosphooxy pentanoyl CoA mutase | 2 Pentenoyl CoA + H2O → 3-Hydroxypentoyl-CoA | cytosol | - | - | -
4 Oxopentanoyl CoA 4 dehydrogenase (NADP) | 4 Oxopentanoyl CoA + H+ + Nicotinamide adenine dinucleotide phosphate - reduced → 4 Hydroxypentanoyl CoA + Nicotinamide adenine dinucleotide phosphate | cytosol | - | G_fig_222_273_peg_1274 | -

Genes: G_fig_222_273_peg_1274, G_fig_222_273_peg_4143

Subsystem: Alternate Carbon, Levulinate Metabolism